One subsystem of Lactobacillus salivarius strain DSM 20554 (Tjmoutinho/Lactobacillus), a genome-scale metabolic model of Ligilactobacillus salivarius: 17 reactions and 19 genes.
The model file names no subsystems; reactions are grouped by the subsystem or pathway that their identifiers have in BiGG, VMH, KEGG or MetaCyc, so a group may be only a fragment of its pathway.

1. ATP:L-aspartate 4-phosphotransferase, EC 2.7.2.4
   ATP + L-Aspartate <-> ADP + 4-Phospho-L-aspartate  (cytosol)
   Genes: 1624__SBML_DOT:SBML_DOT__peg_._100

2. L-Aspartate-4-semialdehyde:NADP+ oxidoreductase (phosphorylating), EC 1.2.1.11
   NADPH + H+ + 4-Phospho-L-aspartate -> NADP + Phosphate + L-Aspartate4-semialdehyde  (cytosol)
   Genes: 1624__SBML_DOT:SBML_DOT__peg_._1245 or 1624__SBML_DOT:SBML_DOT__peg_._1245

3. L-Homoserine:NAD+ oxidoreductase, EC 1.1.1.3
   NAD + L-Homoserine <-> NADH + H+ + L-Aspartate4-semialdehyde  (cytosol)
   Genes: 1624__SBML_DOT:SBML_DOT__peg_._539 or 1624__SBML_DOT:SBML_DOT__peg_._539

4. L-Homoserine:NADP+ oxidoreductase, EC 1.1.1.3
   NADP + L-Homoserine <-> NADPH + H+ + L-Aspartate4-semialdehyde  (cytosol)
   Genes: 1624__SBML_DOT:SBML_DOT__peg_._539 or 1624__SBML_DOT:SBML_DOT__peg_._539

5. ATP:(R)-glycerate 3-phosphotransferase, EC 2.7.1.31
   ATP + Glycerate <-> ADP + H+ + 3-Phosphoglycerate  (cytosol)
   Genes: 1624__SBML_DOT:SBML_DOT__peg_._806

6. 3-Phospho-D-glycerate:NAD+ 2-oxidoreductase, EC 1.1.1.95
   NAD + 3-Phosphoglycerate <-> NADH + H+ + 3-Phosphonooxypyruvate  (cytosol)
   Genes: 1624__SBML_DOT:SBML_DOT__peg_._141 or 1624__SBML_DOT:SBML_DOT__peg_._715

7. 3-Phosphoserine:2-oxoglutarate aminotransferase, EC 2.6.1.52
   2-Oxoglutarate + phosphoserine <-> L-Glutamate + 3-Phosphonooxypyruvate  (cytosol)
   Genes: 1624__SBML_DOT:SBML_DOT__peg_._714

8. ATP:L-homoserine O-phosphotransferase, EC 2.7.1.39
   ATP + L-Homoserine <-> ADP + H+ + O-Phospho-L-homoserine  (cytosol)
   Genes: 1624__SBML_DOT:SBML_DOT__peg_._538

9. O-phospho-L-homoserine phosphate-lyase (adding water;L-threonine-forming), EC 4.2.3.1, 4.2.99.2
   H2O + O-Phospho-L-homoserine -> Phosphate + L-Threonine  (cytosol)
   Genes: 1624__SBML_DOT:SBML_DOT__peg_._541

10. L-Arginine:glycine amidinotransferase, EC 2.1.4.1
   Glycine + L-Arginine <-> Ornithine + Glycocyamine  (cytosol)
   Genes: 1624__SBML_DOT:SBML_DOT__peg_._1101 or 1624__SBML_DOT:SBML_DOT__peg_._877

11. rxn12191, EC 1.1.1.-, 1.1.1.1
   NADP + Choline <-> NADPH + H+ + Betaine aldehyde  (cytosol)
   Genes: 1624__SBML_DOT:SBML_DOT__peg_._1110 or 1624__SBML_DOT:SBML_DOT__peg_._851

12. choline dehydrogenase, EC 1.1.1.1
   NAD + Choline <-> NADH + H+ + Betaine aldehyde  (cytosol)
   Genes: 1624__SBML_DOT:SBML_DOT__peg_._1110 or 1624__SBML_DOT:SBML_DOT__peg_._851

13. L-cystathionine cysteine-lyase (deaminating; 2-oxobutanoate-forming), EC 4.4.1.1
   H2O + Cystathionine -> NH3 + L-Cysteine + 2-Oxobutyrate  (cytosol)
   Genes: 1624__SBML_DOT:SBML_DOT__peg_._38

14. L-serine hydro-lyase (adding hydrogen sulfide, L-cysteine-forming), EC 4.2.1.22
   L-Serine + H+ + H2S <-> H2O + L-Cysteine  (cytosol)
   Genes: 1624__SBML_DOT:SBML_DOT__peg_._37

15. L-serine ammonia-lyase, EC 4.2.1.13, 4.3.1.17, 4.3.1.19
   L-Serine -> NH3 + Pyruvate  (cytosol)
   Genes: 1624__SBML_DOT:SBML_DOT__peg_._1133 and 1624__SBML_DOT:SBML_DOT__peg_._1134

16. 5,10-Methylenetetrahydrofolate:glycine hydroxymethyltransferase, EC 2.1.2.1
   H2O + Glycine + 5-10-Methylenetetrahydrofolate <-> L-Serine + Tetrahydrofolate  (cytosol)
   Genes: 1624__SBML_DOT:SBML_DOT__peg_._1883

17. S-aminomethyldihydrolipoylprotein:(6S)-tetrahydrofolate aminomethyltransferase (ammonia-forming), EC 2.1.2.10
   Tetrahydrofolate + S-Aminomethyldihydrolipoylprotein -> NH3 + 5-10-Methylenetetrahydrofolate + Dihydrolipolprotein  (cytosol)
   Genes: 1624__SBML_DOT:SBML_DOT__peg_._1735

Genes: 1624__SBML_DOT:SBML_DOT__peg_._1133, 1624__SBML_DOT:SBML_DOT__peg_._1134, 1624__SBML_DOT:SBML_DOT__peg_._100, 1624__SBML_DOT:SBML_DOT__peg_._806, 1624__SBML_DOT:SBML_DOT__peg_._1883, 1624__SBML_DOT:SBML_DOT__peg_._539, 1624__SBML_DOT:SBML_DOT__peg_._1245, 1624__SBML_DOT:SBML_DOT__peg_._538, 1624__SBML_DOT:SBML_DOT__peg_._1101, 1624__SBML_DOT:SBML_DOT__peg_._877, 1624__SBML_DOT:SBML_DOT__peg_._1110, 1624__SBML_DOT:SBML_DOT__peg_._851, 1624__SBML_DOT:SBML_DOT__peg_._541, 1624__SBML_DOT:SBML_DOT__peg_._37, 1624__SBML_DOT:SBML_DOT__peg_._141, 1624__SBML_DOT:SBML_DOT__peg_._715, 1624__SBML_DOT:SBML_DOT__peg_._1735, 1624__SBML_DOT:SBML_DOT__peg_._38, 1624__SBML_DOT:SBML_DOT__peg_._714

Subsystem: Glycine, serine and threonine metabolism